One subsystem of Rhodosporidium toruloides-GEM_v1.3.0 (SysBioChalmers/MESBcourse), a genome-scale metabolic model of Rhodotorula toruloides NP11: 10 reactions and 5 genes.
The model file names no subsystems; reactions are grouped by the subsystem or pathway that their identifiers have in BiGG, VMH, KEGG or MetaCyc, so a group may be only a fragment of its pathway.

1. acylation of GPI inositol at 2 position, GPI-anchor assembly, step 3, EC 2.3.-.-
   2.57021 prot_M7WVD1 [cytoplasm] + 6-(alpha-D-glucosaminyl)-1-phosphatidyl-1D-myo-inositol [endoplasmic reticulum] + palmitoyl-CoA [endoplasmic reticulum] -> 6-(alpha-D-glucosaminyl)-O-acyl-1-phosphatidyl-1D-myo-inositol [endoplasmic reticulum] + CoA [endoplasmic reticulum]
   Genes: RHTO_01266
   Note: Included by getModelFromHomology

2. acylation of GPI inositol at 2 position, GPI-anchor assembly, step 3 (reversible), EC 2.3.-.-
   2.46246 prot_M7WVD1 [cytoplasm] + 6-(alpha-D-glucosaminyl)-O-acyl-1-phosphatidyl-1D-myo-inositol [endoplasmic reticulum] + CoA [endoplasmic reticulum] -> 6-(alpha-D-glucosaminyl)-1-phosphatidyl-1D-myo-inositol [endoplasmic reticulum] + palmitoyl-CoA [endoplasmic reticulum]
   Genes: RHTO_01266
   Note: Included by getModelFromHomology

3. GPI-anchor assembly, step 2 (reversible), EC 3.5.1.89
   0.684935 prot_M7XG99 [cytoplasm] + 6-(alpha-D-glucosaminyl)-1-phosphatidyl-1D-myo-inositol [endoplasmic reticulum] + acetate [endoplasmic reticulum] + H+ [endoplasmic reticulum] -> 6-(N-acetyl-alpha-D-glucosaminyl)-1-phosphatidyl-1D-myo-inositol [endoplasmic reticulum] + H2O [endoplasmic reticulum]
   Genes: RHTO_07749
   Note: Included by getModelFromHomology

4. GPI-anchor assembly, step 2, EC 3.5.1.89
   0.872021 prot_M7XG99 [cytoplasm] + 6-(N-acetyl-alpha-D-glucosaminyl)-1-phosphatidyl-1D-myo-inositol [endoplasmic reticulum] + H2O [endoplasmic reticulum] -> 6-(alpha-D-glucosaminyl)-1-phosphatidyl-1D-myo-inositol [endoplasmic reticulum] + acetate [endoplasmic reticulum] + H+ [endoplasmic reticulum]
   Genes: RHTO_07749
   Note: Included by getModelFromHomology

5. GPI-anchor assembly, step 6, EC 2.-.-.-
   4.01065e-06 prot_M7WFX8 [cytoplasm] + 6-O-[alpha-D-mannosyl-(1->4)-alpha-D-glucosaminyl]-O-acyl-1-phosphatidyl-1D-myo-inositol [endoplasmic reticulum] + phosphatidylethanolamine backbone [endoplasmic reticulum] -> 6-O-{2-O-[(2-aminoethyl)phosphoryl]-alpha-D-mannosyl-(1->4)-alpha-D-glucosaminyl}-O-acyl-1-phosphatidyl-1D-myo-inositol [endoplasmic reticulum]
   Genes: RHTO_04504
   Note: Included by getModelFromHomology

6. GPI-anchor assembly, step 6 (reversible), EC 2.-.-.-
   4.01065e-06 prot_M7WFX8 [cytoplasm] + 6-O-{2-O-[(2-aminoethyl)phosphoryl]-alpha-D-mannosyl-(1->4)-alpha-D-glucosaminyl}-O-acyl-1-phosphatidyl-1D-myo-inositol [endoplasmic reticulum] -> 6-O-[alpha-D-mannosyl-(1->4)-alpha-D-glucosaminyl]-O-acyl-1-phosphatidyl-1D-myo-inositol [endoplasmic reticulum] + phosphatidylethanolamine backbone [endoplasmic reticulum]
   Genes: RHTO_04504
   Note: Included by getModelFromHomology

7. GPI-anchor assembly, step 9, EC 2.-.-.-
   4.63775e-06 prot_M7XLA4 [cytoplasm] + 6-O-{alpha-D-mannosyl-(1->2)-alpha-D-mannosyl-(1->6)-2-O-[(2-aminoethyl)phosphoryl]-alpha-D-mannosyl-(1->4)-alpha-D-glucosaminyl}-O-acyl-1-phosphatidyl-1D-myo-inositol [endoplasmic reticulum] + phosphatidylethanolamine backbone [endoplasmic reticulum] -> 6-[6-(2-aminoethylphosphoryl)-alpha-mannosyl-(1->6)-2-(2-aminoethylphosphoryl)-alpha-mannosyl-(1->6)-alpha-2-(2-aminoethylphosphoryl)mannosyl-(1->4)-alpha-glucosaminyl]-O-acyl-1-phosphatidyl-1D-myo-inositol [endoplasmic reticulum] + diglyceride backbone [endoplasmic reticulum]
   Genes: RHTO_04838
   Note: Included by getModelFromHomology

8. GPI-anchor assembly, step 9 (reversible), EC 2.-.-.-
   4.63775e-06 prot_M7XLA4 [cytoplasm] + 6-[6-(2-aminoethylphosphoryl)-alpha-mannosyl-(1->6)-2-(2-aminoethylphosphoryl)-alpha-mannosyl-(1->6)-alpha-2-(2-aminoethylphosphoryl)mannosyl-(1->4)-alpha-glucosaminyl]-O-acyl-1-phosphatidyl-1D-myo-inositol [endoplasmic reticulum] + diglyceride backbone [endoplasmic reticulum] -> 6-O-{alpha-D-mannosyl-(1->2)-alpha-D-mannosyl-(1->6)-2-O-[(2-aminoethyl)phosphoryl]-alpha-D-mannosyl-(1->4)-alpha-D-glucosaminyl}-O-acyl-1-phosphatidyl-1D-myo-inositol [endoplasmic reticulum] + phosphatidylethanolamine backbone [endoplasmic reticulum]
   Genes: RHTO_04838
   Note: Included by getModelFromHomology

9. GPI-anchor assembly, step 7, EC 2.4.1.-
   7.29469 prot_M7XMW4 [cytoplasm] + 6-O-{2-O-[(2-aminoethyl)phosphoryl]-alpha-D-mannosyl-(1->4)-alpha-D-glucosaminyl}-O-acyl-1-phosphatidyl-1D-myo-inositol [endoplasmic reticulum] + dolichyl D-mannosyl phosphate [endoplasmic reticulum] -> 6-O-{alpha-D-mannosyl-(1->6)-2-O-[(2-aminoethyl)phosphoryl]-alpha-D-mannosyl-(1->4)-alpha-D-glucosaminyl}-O-acyl-1-phosphatidyl-1D-myo-inositol [endoplasmic reticulum] + dolichyl phosphate [endoplasmic reticulum]
   Genes: RHTO_01588
   Note: Included by getModelFromHomology

10. GPI-anchor assembly, step 7 (reversible), EC 2.4.1.-
   9.66132 prot_M7XMW4 [cytoplasm] + 6-O-{alpha-D-mannosyl-(1->6)-2-O-[(2-aminoethyl)phosphoryl]-alpha-D-mannosyl-(1->4)-alpha-D-glucosaminyl}-O-acyl-1-phosphatidyl-1D-myo-inositol [endoplasmic reticulum] + dolichyl phosphate [endoplasmic reticulum] -> 6-O-{2-O-[(2-aminoethyl)phosphoryl]-alpha-D-mannosyl-(1->4)-alpha-D-glucosaminyl}-O-acyl-1-phosphatidyl-1D-myo-inositol [endoplasmic reticulum] + dolichyl D-mannosyl phosphate [endoplasmic reticulum]
   Genes: RHTO_01588
   Note: Included by getModelFromHomology

Subsystem: Glycosylphosphatidylinositol (GPI)-anchor biosynthesis